One subsystem of bin_48 (hariszaf/microbetag), a genome-scale metabolic model of an organism or community that the file does not name: 72 reactions and 3 genes.
The model file names no subsystems; reactions are grouped by the subsystem or pathway that their identifiers have in BiGG, VMH, KEGG or MetaCyc, so a group may be only a fragment of its pathway.

- ATP + (R)-3-Hydroxybutanoate + CoA → (R)-3-Hydroxybutyryl-CoA + AMP + Diphosphate in the cytosol. R 3 Hydroxyacid Acyl CoA Synthetase  C40, encoded by bin_48_peg_200.
- 3 Hydroxy 4 acetylthiobutanyl CoA + H2O → 3 Hydroxy 4 acetylthiobutanoic acid + CoA + H+ in the cytosol. 3 Hydroxy 4 Acetylthiobutanoyl CoA Hydrolase, encoded by bin_48_peg_1291.
- 3-Oxodecanoyl-CoA + H+ + NADPH ⇌ (R)-Hydroxydecanoyl-CoA + NADP+ in the cytosol. 3R  3 Hydroxyacyl CoANADP oxidoreductase (EC 1.1.1.36), encoded by bin_48_peg_3211. MetaNetX MNXR104020.
- (R)-Hydroxydecanoyl-CoA + H2O → 3 hydroxydecanoic acid + CoA + H+ in the cytosol. R hydroxy acyl CoA thioesterase  C100, encoded by bin_48_peg_1291.
- 3 hydroxydecanoic acid + ATP + CoA → (R)-Hydroxydecanoyl-CoA + AMP + Diphosphate in the cytosol. R 3 Hydroxyacid Acyl CoA Synthetase  C100, encoded by bin_48_peg_200.
- 3 oxo 4Z decenoyl CoA + H+ + NADPH ⇌ 3 Hydroxy 4Z decenoyl CoA + NADP+ in the cytosol. 3R  3 Hydroxyacyl CoANADP oxidoreductase, encoded by bin_48_peg_3211.
- 3 Hydroxy 4Z decenoyl CoA ⇌ 2 trans 4 cis decadienoyl CoA + H2O in the cytosol. 3 hydroxyacyl Coa dehydratase   R  3 hydroxy  4Z  decenyl CoA, no gene assigned.
- 3 Hydroxy 4Z decenoyl CoA + H2O → 3 Hydroxy 4Z decenic acid + CoA + H+ in the cytosol. R hydroxy phenyl acyl CoA thioesterase  C101, encoded by bin_48_peg_1291.
- 3 Hydroxy 4Z decenic acid + ATP + CoA → 3 Hydroxy 4Z decenoyl CoA + AMP + Diphosphate in the cytosol. R 3 Hydroxyacid Acyl CoA Synthetase  C101, encoded by bin_48_peg_200.
- 3-Oxododecanoyl-CoA + H+ + NADPH ⇌ (R)-3-Hydroxydodecanoyl-CoA + NADP+ in the cytosol. R  Hydroxyacyl CoANADP oxidoreductase, encoded by bin_48_peg_3211. Rhea 45848, 45849; MetaNetX MNXR104021.
- (R)-3-Hydroxydodecanoyl-CoA + H2O → 3 Hydroxydodecanoic acid + CoA + H+ in the cytosol. R hydroxy acyl CoA thioesterase  C120, encoded by bin_48_peg_1291.
- 3 Hydroxydodecanoic acid + ATP + CoA → (R)-3-Hydroxydodecanoyl-CoA + AMP + Diphosphate in the cytosol. R 3 Hydroxyacid Acyl CoA Synthetase  C120, encoded by bin_48_peg_200.
- 3 oxo 5Z dodedecenyl CoA + H+ + NADPH ⇌ (R)-Hydroxydodecanoyl-5-en-CoA + NADP+ in the cytosol. R  Hydroxyacyl CoANADP oxidoreductase, encoded by bin_48_peg_3211.
- (R)-Hydroxydodecanoyl-5-en-CoA + H2O → 3 Hydroxydodecanoic 5 en acid + CoA + H+ in the cytosol. R hydroxy acyl CoA thioesterase  C121, encoded by bin_48_peg_1291.
- 3 Hydroxydodecanoic 5 en acid + ATP + CoA → (R)-Hydroxydodecanoyl-5-en-CoA + AMP + Diphosphate in the cytosol. R 3 Hydroxyacid Acyl CoA Synthetase  C121, encoded by bin_48_peg_200.
- 3 oxo 6Z dodedecenyl CoA + H+ + NADPH ⇌ 3 hydroxy 6Z dodedecenyl CoA + NADP+ in the cytosol. R  Hydroxyacyl CoANADP oxidoreductase, encoded by bin_48_peg_3211.
- 3 hydroxy 6Z dodedecenyl CoA + H2O → 3 Hydroxydodecanoic 6 en acid + CoA + H+ in the cytosol. R hydroxy acyl CoA thioesterase  C121d6, encoded by bin_48_peg_1291.
- 3 Hydroxydodecanoic 6 en acid + ATP + CoA → 3 hydroxy 6Z dodedecenyl CoA + AMP + Diphosphate in the cytosol. R 3 Hydroxyacid Acyl CoA Synthetase  C121d6, encoded by bin_48_peg_200.
- 3-Oxotetradecanoyl-CoA + H+ + NADPH ⇌ (R)-3-hydroxytetradecanoyl-coa + NADP+ in the cytosol. 3R  3 Hydroxyacyl CoANADP oxidoreductase (EC 1.1.1.36), encoded by bin_48_peg_3211. MetaNetX MNXR104022.
- (R)-3-hydroxytetradecanoyl-coa + H2O → 3 Hydroxytetradecanoic acid + CoA + H+ in the cytosol. R hydroxy acyl CoA thioesterase  C140, encoded by bin_48_peg_1291.
- 3 Hydroxytetradecanoic acid + ATP + CoA → (R)-3-hydroxytetradecanoyl-coa + AMP + Diphosphate in the cytosol. R 3 Hydroxyacid Acyl CoA Synthetase  C140, encoded by bin_48_peg_200.
- 3 oxo 5Z tetradecenyl CoA + H+ + NADPH ⇌ 3 hydroxy 5Z tetradecenyl CoA + NADP+ in the cytosol. R  Hydroxyacyl CoANADP oxidoreductase, encoded by bin_48_peg_3211.
- 3 hydroxy 5Z tetradecenyl CoA + H2O → 3 hydroxy 5Z tetradecenic acid + CoA + H+ in the cytosol. R hydroxy acyl CoA thioesterase  C141, encoded by bin_48_peg_1291.
- 3 hydroxy 5Z tetradecenic acid + ATP + CoA → 3 hydroxy 5Z tetradecenyl CoA + AMP + Diphosphate in the cytosol. R 3 Hydroxyacid Acyl CoA Synthetase  C141, encoded by bin_48_peg_200.
- 3 oxo 7Z tetradecenyl CoA + H+ + NADPH ⇌ (R)-3-hydroxy-cis-myristol-7-eoyl-CoA + NADP+ in the cytosol. R  Hydroxyacyl CoANADP oxidoreductase, encoded by bin_48_peg_3211.
- (R)-3-hydroxy-cis-myristol-7-eoyl-CoA + H2O → 3 hydroxy cis myristol 7 en + CoA + H+ in the cytosol. R hydroxy acyl CoA thioesterase  C141, encoded by bin_48_peg_1291.
- 3 hydroxy cis myristol 7 en + ATP + CoA → (R)-3-hydroxy-cis-myristol-7-eoyl-CoA + AMP + Diphosphate in the cytosol. R 3 Hydroxyacid Acyl CoA Synthetase  C141, encoded by bin_48_peg_200.
- 3 oxo 5Z 8Z tetradec dienyl CoA + H+ + NADPH ⇌ 3 hydroxy 5Z 8Z tetradecedienyl CoA + NADP+ in the cytosol. R  Hydroxyacyl CoANADP oxidoreductase, encoded by bin_48_peg_3211.
- 3 hydroxy 5Z 8Z tetradecedienyl CoA + H2O → 3 hydroxy 5Z 8Z tetradecedienic acid + CoA + H+ in the cytosol. R hydroxy acyl CoA thioesterase  C142, encoded by bin_48_peg_1291.
- 3 hydroxy 5Z 8Z tetradecedienic acid + ATP + CoA → 3 hydroxy 5Z 8Z tetradecedienyl CoA + AMP + Diphosphate in the cytosol. R 3 Hydroxyacid Acyl CoA Synthetase  C142, encoded by bin_48_peg_200.
- 3-Oxohexanoyl-CoA + H+ + NADPH ⇌ (R)-Hydroxyhexanoyl-CoA + NADP+ in the cytosol. 3R  3 Hydroxyacyl CoANADP oxidoreductase (EC 1.1.1.36), encoded by bin_48_peg_3211. MetaNetX MNXR104023.
- (R)-Hydroxyhexanoyl-CoA + H2O → 3 hydroxyhexanoic acid + CoA + H+ in the cytosol. R hydroxy acyl CoA thioesterase  C60, encoded by bin_48_peg_1291.
- 3 hydroxyhexanoic acid + ATP + CoA → (R)-Hydroxyhexanoyl-CoA + AMP + Diphosphate in the cytosol. R 3 Hydroxyacid Acyl CoA Synthetase  C60, encoded by bin_48_peg_200.
- 3 oxoheptanoyl CoA + H+ + NADPH ⇌ 3 Hydroxyheptanoyl CoA + NADP+ in the cytosol. 3R  3 Hydroxyacyl CoANADP oxidoreductase, encoded by bin_48_peg_3211.
- 3 Hydroxyheptanoyl CoA + H2O → 3 hydroxyheptanoic acid + CoA + H+ in the cytosol. R hydroxy acyl CoA thioesterase  C70, encoded by bin_48_peg_1291.
- 3 hydroxyheptanoic acid + ATP + CoA → 3 Hydroxyheptanoyl CoA + AMP + Diphosphate in the cytosol. R 3 Hydroxyacid Acyl CoA Synthetase  C70, encoded by bin_48_peg_200.
- 3-Oxooctanoyl-CoA + H+ + NADPH ⇌ (R)-Hydroxyoctanoyl-CoA + NADP+ in the cytosol. 3R  3 Hydroxyacyl CoANADP oxidoreductase (EC 1.1.1.36), encoded by bin_48_peg_3211. MetaNetX MNXR104024.
- (R)-Hydroxyoctanoyl-CoA + H2O → 3 hydroxyoctanoic acid + CoA + H+ in the cytosol. R hydroxy acyl CoA thioesterase  C80, encoded by bin_48_peg_1291.
- 3 hydroxyoctanoic acid + ATP + CoA → (R)-Hydroxyoctanoyl-CoA + AMP + Diphosphate in the cytosol. R 3 Hydroxyacid Acyl CoA Synthetase  C80, encoded by bin_48_peg_200.
- 3 Oxononanoyl CoA + H+ + NADPH ⇌ 3 Hydroxynonanoyl CoA + NADP+ in the cytosol. 3R  3 Hydroxyacyl CoANADP oxidoreductase, encoded by bin_48_peg_3211.
- 3 Hydroxynonanoyl CoA + H2O → 3 hydroxynonanoic acid + CoA + H+ in the cytosol. R hydroxy acyl CoA thioesterase  C90, encoded by bin_48_peg_1291.
- 3 hydroxynonanoic acid + ATP + CoA → 3 Hydroxynonanoyl CoA + AMP + Diphosphate in the cytosol. R 3 Hydroxyacid Acyl CoA Synthetase  C90, encoded by bin_48_peg_200.
- 3 Oxophenyldecanoyl CoA + H+ + NADPH ⇌ 3 Hydroxyphenyldecanoyl CoA + NADP+ in the cytosol. R  Hydroxyacyl CoANADP oxidoreductase, encoded by bin_48_peg_3211.
- 3 Hydroxyphenyldecanoyl CoA + H2O → 3 Hydroxy 10 phenyldecanoic acid + CoA + H+ in the cytosol. R hydroxy phenyl acyl CoA thioesterase  Phenyl C100, encoded by bin_48_peg_1291.
- 3 Hydroxy 10 phenyldecanoic acid + ATP + CoA → 3 Hydroxyphenyldecanoyl CoA + AMP + Diphosphate in the cytosol. R 3 Hydroxyacid Acyl CoA Synthetase  Phenyl C100, encoded by bin_48_peg_200.
- 3 Oxophenylbutanoyl CoA + H+ + NADPH ⇌ 3 Hydroxyphenylbutanoyl CoA + NADP+ in the cytosol. R  Hydroxyacyl CoANADP oxidoreductase, encoded by bin_48_peg_3211.
- 3 Hydroxyphenylbutanoyl CoA + H2O → 3 Hydroxyphenylbutanoic acid + CoA + H+ in the cytosol. R hydroxy phenyl acyl CoA thioesterase  Phenyl C40, encoded by bin_48_peg_1291.
- 3 Hydroxyphenylbutanoic acid + ATP + CoA → 3 Hydroxyphenylbutanoyl CoA + AMP + Diphosphate in the cytosol. R 3 Hydroxyacid Acyl CoA Synthetase  Phenyl C40, encoded by bin_48_peg_200.
- 3 Oxophenylpentanoyl CoA + H+ + NADPH ⇌ 3 Hydroxyphenylpentanoyl CoA + NADP+ in the cytosol. R  Hydroxyacyl CoANADP oxidoreductase, encoded by bin_48_peg_3211.
- 3 Hydroxyphenylpentanoyl CoA + H2O → 3 Hydroxy 5 phenylpentanoic acic + CoA + H+ in the cytosol. R hydroxy phenyl acyl CoA thioesterase  Phenyl C50, encoded by bin_48_peg_1291.
- 3 Hydroxy 5 phenylpentanoic acic + ATP + CoA → 3 Hydroxyphenylpentanoyl CoA + AMP + Diphosphate in the cytosol. R 3 Hydroxyacid Acyl CoA Synthetase  Phenyl C50, encoded by bin_48_peg_200.
- 3 Oxophenylhexanoyl CoA + H+ + NADPH ⇌ 3 Hydroxyphenylhexanoyl CoA + NADP+ in the cytosol. R  Hydroxyacyl CoANADP oxidoreductase, encoded by bin_48_peg_3211.
- 3 Hydroxyphenylhexanoyl CoA + H2O → 3 Hydroxy 6 phenylhexanoic acid + CoA + H+ in the cytosol. R hydroxy phenyl acyl CoA thioesterase  Phenyl C60, encoded by bin_48_peg_1291.
- 3 Hydroxy 6 phenylhexanoic acid + ATP + CoA → 3 Hydroxyphenylhexanoyl CoA + AMP + Diphosphate in the cytosol. R 3 Hydroxyacid Acyl CoA Synthetase  Phenyl C60, encoded by bin_48_peg_200.
- 3 Oxophenylheptanoyl CoA + H+ + NADPH ⇌ 3 Hydroxyphenylheptanoyl CoA + NADP+ in the cytosol. R  Hydroxyacyl CoANADP oxidoreductase, encoded by bin_48_peg_3211.
- 3 Hydroxyphenylheptanoyl CoA + H2O → 3 Hydroxy 7 phenylheptanoic acid + CoA + H+ in the cytosol. R hydroxy phenyl acyl CoA thioesterase  Phenyl C70, encoded by bin_48_peg_1291.
- 3 Hydroxy 7 phenylheptanoic acid + ATP + CoA → 3 Hydroxyphenylheptanoyl CoA + AMP + Diphosphate in the cytosol. R 3 Hydroxyacid Acyl CoA Synthetase  Phenyl C70, encoded by bin_48_peg_200.
- 3 Oxophenyloctanoyl CoA + H+ + NADPH ⇌ 3 Hydroxyphenyloctanoyl CoA + NADP+ in the cytosol. R  Hydroxyacyl CoANADP oxidoreductase, encoded by bin_48_peg_3211.
- 3 Hydroxyphenyloctanoyl CoA + H2O → 3 Hydroxy 8 phenyloctanoic acid + CoA + H+ in the cytosol. R hydroxy phenyl acyl CoA thioesterase  Phenyl C80, encoded by bin_48_peg_1291.
- 3 Hydroxy 8 phenyloctanoic acid + ATP + CoA → 3 Hydroxyphenyloctanoyl CoA + AMP + Diphosphate in the cytosol. R 3 Hydroxyacid Acyl CoA Synthetase  Phenyl C80, encoded by bin_48_peg_200.
- 3 Oxophenylnonanoyl CoA + H+ + NADPH ⇌ 3 Hydroxyphenylnonanoyl CoA + NADP+ in the cytosol. R  Hydroxyacyl CoANADP oxidoreductase, encoded by bin_48_peg_3211.
- 3 Hydroxyphenylnonanoyl CoA + H2O → 3 Hydroxy 9 phenylnonanoic acid + CoA + H+ in the cytosol. R hydroxy phenyl acyl CoA thioesterase  Phenyl C90, encoded by bin_48_peg_1291.
- 3 Hydroxy 9 phenylnonanoic acid + ATP + CoA → 3 Hydroxyphenylnonanoyl CoA + AMP + Diphosphate in the cytosol. R 3 Hydroxyacid Acyl CoA Synthetase  Phenyl C90, encoded by bin_48_peg_200.
- 3 Oxo 6 acetylthiohexanoyl CoA + H+ + NADPH ⇌ 3 Hydroxy 6 acetylthiohexanoyl CoA + NADP+ in the cytosol. R  Hydroxyacyl CoANADP oxidoreductase, encoded by bin_48_peg_3211.
- 3 Hydroxy 6 acetylthiohexanoyl CoA + H2O → 3 Hydroxy 6acetylthiohexanoic acid + CoA + H+ in the cytosol. R hydroxy acetylthio acyl CoA thioesterase  Acetylthio C60, encoded by bin_48_peg_1291.
- 3 Hydroxy 6acetylthiohexanoic acid + ATP + CoA → 3 Hydroxy 6 acetylthiohexanoyl CoA + AMP + Diphosphate in the cytosol. R 3 Hydroxyacid Acyl CoA Synthetase  Acetylthio C60, encoded by bin_48_peg_200.
- 3 Hydroxyhexadecanoic acid + ATP + CoA → 3 Hydroxyhexadecanoyl CoA + AMP + Diphosphate in the cytosol. R 3 Hydroxyacid Acyl CoA Synthetase  C160, encoded by bin_48_peg_200.
- 3 Hydroxyhexadecanoyl CoA + H2O → 3 Hydroxyhexadecanoic acid + CoA + H+ in the cytosol. R hydroxy acyl CoA thioesterase  C160, encoded by bin_48_peg_1291.
- 3 Hydroxypentanoic acid + ATP + CoA → 3 Hydroxpypentoyl CoA + AMP + Diphosphate in the cytosol. R 3 Hydroxyacid Acyl CoA Synthetase  C50, encoded by bin_48_peg_200.
- 3 Hydroxpypentoyl CoA + H2O → 3 Hydroxypentanoic acid + CoA + H+ in the cytosol. R hydroxy acyl CoA thioesterase  C50, encoded by bin_48_peg_1291.
- 3 Hydroxy 4 acetylthiobutanoic acid + ATP + CoA → 3 Hydroxy 4 acetylthiobutanyl CoA + AMP + Diphosphate in the cytosol. R 3 Hydroxyacid Acyl CoA Synthetase  Acetylthio C40, encoded by bin_48_peg_200.
- 3 Hydroxy 4 acetylthiobutanyl CoA + H2O → 3 Hydroxy 4 acetylthiobutanoic acid + CoA + H+ in the cytosol. R hydroxy acetylthio acyl CoA thioesterase  Acetylthio C40, encoded by bin_48_peg_1291.

Genes: bin_48_peg_200, bin_48_peg_1291, bin_48_peg_3211

Subsystem: PHAs Metabolism